NAD Metabolism in an organism or community that the file does not name
Subsystem of JB_bin_5_pep (JianfengLiu1/Biohydrogen_GEMs_iMeta), a genome-scale metabolic model of an organism or community that the file does not name. It holds 3 reactions and 2 genes.
The model file names no subsystems; reactions are grouped by the subsystem or pathway that their identifiers have in BiGG, VMH, KEGG or MetaCyc, so a group may be only a fragment of its pathway.

1. Nicotinate-mononucleotide adenylyltransferase, EC 6.3.5.1
   ATP + Deamino-NAD+ + L-Glutamine + H2O → AMP + L-Glutamate + H+ + NAD+ + Diphosphate  (cytosol)
   Genes: JB_bin_5_GM000106
   Rhea 24384, 24385; KEGG R00257; MetaNetX MNXR97678

2. Purine nucleoside phosphorylase, EC 2.4.2.1
   Phosphate + N Ribosylnicotinamide ⇌ H+ + Nicotinamide + Alpha-D-Ribose 1-phosphate  (cytosol)
   Genes: JB_bin_5_GM000556
   KEGG R02294; MetaNetX MNXR103048

3. Nucleotide phosphatase, EC 2.4.2.1
   H+ + Nicotinate + Alpha-D-Ribose 1-phosphate → Nicotinate D-ribonucleoside + Phosphate  (cytosol)
   Genes: JB_bin_5_GM000556
   KEGG R02295; MetaNetX MNXR102011